# Cardiolipin Biosynthesis CL(18:2(9Z,12Z)/18:2(9Z,12Z)/22:6(4Z,7Z,10Z,13Z,16Z,19Z)/22:6(4Z,7Z,10Z,13Z,16Z,19Z)) (SMP0029451, PW030328)

Organism: Homo sapiens
Category: Metabolic

## Description
Cardiolipin (CL) is an important component of the inner mitochondrial membrane where it constitutes about 20% of the total lipid composition. It is essential for the optimal function of numerous enzymes that are involved in mitochondrial energy metabolism. (Wikipedia) Cardiolipin biosynthesis occurs mainly in the mitochondria, but there also exists an alternative synthesis route for CDP-diacylglycerol that takes place in the endoplasmic reticulum. This second route may supplement this pathway. All membrane-localized enzymes are coloured dark green in the image. First, dihydroxyacetone phosphate (or glycerone phosphate) from glycolysis is used by the cytosolic enzyme glycerol-3-phosphate dehydrogenase [NAD(+)] to synthesize sn-glycerol 3-phosphate. Second, the mitochondrial outer membrane enzyme glycerol-3-phosphate acyltransferase esterifies an acyl-group to the sn-1 position of sn-glycerol 3-phosphate to form 1-acyl-sn-glycerol 3-phosphate (lysophosphatidic acid or LPA). Third, the enzyme 1-acyl-sn-glycerol-3-phosphate acyltransferase converts LPA into phosphatidic acid (PA or 1,2-diacyl-sn-glycerol 3-phosphate) by esterifying an acyl-group to the sn-2 position of the glycerol backbone. PA is then transferred to the inner mitochondrial membrane to continue cardiolipin synthesis. Fourth, magnesium-dependent phosphatidate cytidylyltransferase catalyzes the conversion of PA into CDP-diacylglycerol. Fifth, CDP-diacylglycerol--glycerol-3-phosphate 3-phosphatidyltransferase synthesizes phosphatidylglycerophosphate (PGP). Sixth, phosphatidylglycerophosphatase and protein-tyrosine phosphatase dephosphorylates PGP to form phosphatidylglycerol (PG). Last, cardiolipin synthase catalyzes the synthesis of cardiolipin by transferring a phosphatidyl group from a second CDP-diacylglycerol to PG. It requires a divalent metal cation cofactor.

## Steps
1. NADH + Dihydroxyacetone phosphate + Hydrogen Ion => NAD + Glycerol 3-phosphate; catalysed by Glycerol-3-phosphate dehydrogenase [NAD(+)], cytoplasmic (GPD1)
2. Linoleoyl-CoA + Glycerol 3-phosphate => Coenzyme A + LPA(18:2(9Z,12Z)/0:0); catalysed by Glycerol-3-phosphate acyltransferase 1, mitochondrial (GPAM)
3. Linoleoyl-CoA + LPA(18:2(9Z,12Z)/0:0) => Coenzyme A + PA(18:2(9Z,12Z)/18:2(9Z,12Z)); catalysed by 1-acyl-sn-glycerol-3-phosphate acyltransferase epsilon (AGPAT5)
4. Cytidine triphosphate + PA(18:2(9Z,12Z)/18:2(9Z,12Z)) => CDP-DG(18:2(9Z,12Z)/18:2(9Z,12Z)) + Pyrophosphate; catalysed by Phosphatidate cytidylyltransferase 2 (CDS2); EC 2.7.7.41
5. CDP-DG(18:2(9Z,12Z)/18:2(9Z,12Z)) + Glycerol 3-phosphate => Cytidine monophosphate + PGP(18:2(9Z,12Z)/18:2(9Z,12Z)); catalysed by CDP-diacylglycerol--glycerol-3-phosphate 3-phosphatidyltransferase, mitochondrial (PGS1); EC 2.7.8.5
6. Water + PGP(18:2(9Z,12Z)/18:2(9Z,12Z)) => Phosphate + PG(18:2(9Z,12Z)/18:2(9Z,12Z)); catalysed by Phosphatidylglycerophosphatase and protein-tyrosine phosphatase 1 (PTPMT1)
7. PG(18:2(9Z,12Z)/18:2(9Z,12Z)) + CDP-DG(22:6(4Z,7Z,10Z,13Z,16Z,19Z)/22:6(4Z,7Z,10Z,13Z,16Z,19Z)) => Cytidine monophosphate + CL(18:2(9Z,12Z)/18:2(9Z,12Z)/22:6(4Z,7Z,10Z,13Z,16Z,19Z)/22:6(4Z,7Z,10Z,13Z,16Z,19Z)); catalysed by Cardiolipin synthase (CRLS1)

## Linked pathways
Glycolysis via Dihydroxyacetone phosphate

## Proteins
Phosphatidate cytidylyltransferase 2 (CDS2, O95674); Cardiolipin synthase (CRLS1, Q9UJA2); CDP-diacylglycerol--glycerol-3-phosphate 3-phosphatidyltransferase, mitochondrial (PGS1, Q32NB8); Glycerol-3-phosphate acyltransferase 1, mitochondrial (GPAM, Q9HCL2); Glycerol-3-phosphate dehydrogenase [NAD(+)], cytoplasmic (GPD1, P21695); Phosphatidylglycerophosphatase and protein-tyrosine phosphatase 1 (PTPMT1, Q8WUK0); 1-acyl-sn-glycerol-3-phosphate acyltransferase epsilon (AGPAT5, Q9NUQ2)

## Metabolites
CDP-DG(18:2(9Z,12Z)/18:2(9Z,12Z)); CDP-DG(22:6(4Z,7Z,10Z,13Z,16Z,19Z)/22:6(4Z,7Z,10Z,13Z,16Z,19Z)); CL(18:2(9Z,12Z)/18:2(9Z,12Z)/22:6(4Z,7Z,10Z,13Z,16Z,19Z)/22:6(4Z,7Z,10Z,13Z,16Z,19Z)); Coenzyme A; Cytidine monophosphate; Cytidine triphosphate; Dihydroxyacetone phosphate; Glycerol 3-phosphate; Hydrogen Ion; LPA(18:2(9Z,12Z)/0:0); Linoleoyl-CoA; NAD; NADH; PA(18:2(9Z,12Z)/18:2(9Z,12Z)); PG(18:2(9Z,12Z)/18:2(9Z,12Z)); PGP(18:2(9Z,12Z)/18:2(9Z,12Z)); Phosphate; Pyrophosphate; Water

## References
PMID 16678169, PMID 21173190, PMID 22409430, PMID 18238778, PMID 16460752, PMID 24549054, PMID 7772607, PMID 14702039, PMID 17974005